Path2Models BMID000000142489: Lipopolysaccharide biosynthesis
Organism: Eubacterium siraeum V10Sc8a
1 reaction and 1 gene.
The model assigns no subsystems; reactions are grouped by the KEGG pathway of their KEGG reaction, so a group may be only a fragment of its pathway. Arrows are two-way because the pipeline did not curate directions.

1. CTP:3-deoxy-D-manno-octulosonate cytidylyltransferase, EC 2.7.7.38
   H(+) + diphosphate(3-) + CMP-3-deoxy-D-manno-octulosonate <=> CTP(3-) + 3-deoxy-D-manno-octulosonate  (intracellular)
   Genes: ES1_22760
   KEGG R03351